One subsystem of simulation_71 (FioSysBio/findtargetsweb), a genome-scale metabolic model of Pseudomonas aeruginosa PAO1: 4 reactions and 4 genes.
The model file names no subsystems; reactions are grouped by the subsystem or pathway that their identifiers have in BiGG, VMH, KEGG or MetaCyc, so a group may be only a fragment of its pathway.

1. phenazine-1-carboxylic acid synthesis, step 2, EC 3.3.2.15
   H2O + 2-amino-2-deoxyisochorismic acid -> Pyruvate + H+ + trans-2,3-dihydro-3-hydroxyanthranilic acid  (cytoplasm)
   Genes: phzD1 or phzD2

2. phenazine-1-carboxylic acid synthesis, step 2, EC 3.3.2.15
   Pyruvate + H+ + trans-2,3-dihydro-3-hydroxyanthranilic acid -> H2O + 2-amino-2-deoxyisochorismic acid  (cytoplasm)
   Genes: phzD1 or phzD2

3. phenazine-1-carboxylic acid synthesis, step 1, EC 2.6.1.86
   L-Glutamate + 2-amino-2-deoxyisochorismic acid -> L-Glutamine + Chorismate  (cytoplasm)
   Genes: phzE1 or phzE2

4. phenazine-1-carboxylic acid synthesis, step 1, EC 2.6.1.86
   L-Glutamine + Chorismate -> L-Glutamate + 2-amino-2-deoxyisochorismic acid  (cytoplasm)
   Genes: phzE1 or phzE2

Genes: phzD1, phzD2, phzE1, phzE2

Subsystem: phenazine-1-carboxylate biosynthesis